Path2Models BMID000000141634: Galactose metabolism
Organism: Shewanella baltica (strain OS155 / ATCC BAA-1091)
10 reactions and 15 genes.
The model assigns no subsystems; reactions are grouped by the KEGG pathway of their KEGG reaction, so a group may be only a fragment of its pathway. Arrows are two-way because the pipeline did not curate directions.

- alpha-D-glucose 6-phosphate(2-) <-> alpha-D-glucose 1-phosphate(2-) in the intracellular. alpha-D-Glucose 1-phosphate 1,6-phosphomutase (EC 5.4.2.10, 5.4.2.2, 5.4.2.5, 5.4.2.6, 5.4.2.8), encoded by Sbal_2225 or Sbal_4511 or MetaCyc_GCTA_1586_MONOMER or MetaCyc_GCTA_2270_MONOMER or MetaCyc_GCTA_4551_MONOMER. KEGG R00959.
- H(+) + diphosphate(3-) + UDP-D-glucose(2-) <-> H(+) + UTP (3-) + alpha-D-glucose 1-phosphate(2-) in the intracellular. UTP:alpha-D-glucose-1-phosphate uridylyltransferase (EC 2.7.7.9), encoded by Sbal_1483 or MetaCyc_GCTA_1509_MONOMER. KEGG R00289.
- alpha-D-galactose 1-phosphate(2-) + UDP-D-glucose(2-) <-> alpha-D-glucose 1-phosphate(2-) + UDP-alpha-D-galactose in the intracellular. UDP-glucose:alpha-D-galactose-1-phosphate uridylyltransferase (EC 2.7.7.12), no gene assigned. KEGG R00955.
- UDP-D-glucose(2-) <-> UDP-alpha-D-galactose in the intracellular. UDP-glucose 4-epimerase (EC 5.1.3.2), encoded by Sbal_1482 or MetaCyc_GCTA_1508_MONOMER. KEGG R00291.
- UDP-alpha-D-galactose <-> UDP-alpha-D-galactofuranose in the intracellular. UDP-D-galactopyranose furanomutase (EC 5.4.99.9), no gene assigned. KEGG R00505.
- H(+) + alpha-D-glucose 6-phosphate(2-) + ADP <-> ATP + alpha-D-glucose in the intracellular. ATP:alpha-D-glucose 6-phosphotransferase (EC 2.7.1.1, 2.7.1.2), encoded by Sbal_1406. KEGG R01786.
- H2O + alpha-D-glucose 6-phosphate(2-) <-> phosphate + alpha-D-glucose in the intracellular. alpha-D-Glucose 6-phosphate phosphohydrolase (EC 3.1.3.9), encoded by Sbal_1406. KEGG R01788.
- sucrose + H2O <-> beta-D-fructofuranose + D-glucopyranose in the intracellular. sucrose glucohydrolase (EC 3.2.1.10, 3.2.1.20, 3.2.1.26, 3.2.1.48), encoded by Sbal_2287 or Sbal_2329 or Sbal_4573. KEGG R00801, R06087.
- H(+) + alpha-D-galactose 1-phosphate(2-) + ADP <-> ATP + D-galactopyranose in the intracellular. ATP:D-galactose 1-phosphotransferase (EC 2.7.1.6), encoded by Sbal_3728. KEGG R01092.
- H2O + N-acetyl-D-galactosamine 6-phosphate <-> acetate + D-galactosamine 6-phosphate in the intracellular. N-acetyl-D-galactosamine 6-phosphate amidohydrolase (EC 3.5.1.25), encoded by MetaCyc_GCTA_1110_MONOMER. KEGG R05168.